Model Exported from COBRA Toolbox (hongzhonglu/yeast_GEM_multi_omics_analysis): Thiamine metabolism
Organism: Saccharomyces cerevisiae S288C
9 reactions and 6 genes.

1. 4-amino-5-hydroxymethyl-2-methylpyrimidine synthetase
   5'-phosphoribosyl-5-aminoimidazole => 4-amino-5-hydroxymethyl-2-methylpyrimidine + glycolaldehyde + H+ + phosphate  (cytoplasm)
   Genes: THI5 [YFL058W]
   Note: model.S(601,2491) curated (PR #222)

2. hydroxymethylpyrimidine kinase (ATP)
   4-amino-5-hydroxymethyl-2-methylpyrimidine + ATP => 4-amino-2-methyl-5-phosphomethylpyrimidine + ADP + H+  (cytoplasm)
   Genes: THI20 [YOL055C] or THI21 [YPL258C] or THI22 [YPR121W]

3. phosphomethylpyrimidine kinase
   4-amino-2-methyl-5-phosphomethylpyrimidine + ATP => 4-amino-2-methyl-5-diphosphomethylpyrimidine + ADP  (cytoplasm)
   Genes: THI20 [YOL055C] or THI21 [YPL258C] or THI22 [YPR121W]

4. thiamine-phosphate diphosphorylase
   4-amino-2-methyl-5-diphosphomethylpyrimidine + 4-methyl-5-(2-phosphonooxyethyl)thiazole + H+ => diphosphate + TMP  (cytoplasm)
   Genes: THI6 [YPL214C]

5. thiamine-phosphate kinase
   ATP + TMP => ADP + TDP  (cytoplasm)

6. thiaminase
   H2O + thiamine => 4-amino-5-hydroxymethyl-2-methylpyrimidine + 5-(2-hydroxyethyl)-4-methylthiazole + H+  (cytoplasm)

7. thiazole phosphate synthesis (ribose 5-phosphate)
   H+ + L-cysteine + L-glycine + O-acetyl-L-homoserine + ribose-5-phosphate => 4-methyl-5-(2-phosphonooxyethyl)thiazole + acetate + ammonium + CO2 + gamma-aminobutyrate + 3 H2O + pyruvate  (cytoplasm)

8. thiazole phosphate synthesis (xylulose 5-phosphate)
   D-xylulose 5-phosphate + H+ + L-cysteine + L-glycine + O-acetyl-L-homoserine => 4-methyl-5-(2-phosphonooxyethyl)thiazole + acetate + ammonium + CO2 + gamma-aminobutyrate + 3 H2O + pyruvate  (cytoplasm)

9. farnesyl diphosphatase
   farnesyl diphosphate + H2O => diphosphate + farnesol  (cytoplasm)
   Genes: PHO8 [YDR481C]
   Note: New rxns from databases curation (PR #304)